filtered-Reactions.tbl (DriesClose/Validation-PaRMMoSaHN): PWY-8443
Organism: an organism or community that the file does not name
3 reactions and 4 genes.

- L-Serine → Pyruvate + NH3 in the cytosol. L-serine ammonia-lyase (EC 4.3.1.19, 4.2.1.16), encoded by KDHFCO_09000 and KDHFCO_09005. KEGG R00220, R00223; MetaNetX MNXR104339.
- L-Alanine ⇌ D-Alanine in the cytosol. alanine racemase (EC 5.1.1.10, 5.1.1.1), encoded by KDHFCO_08840. KEGG R00401; MetaNetX MNXR95693.
- L-Threonine → NH3 + 2-Oxobutyrate in the cytosol. L-threonine ammonia-lyase (2-oxobutanoate-forming) (EC 4.3.1.19, 4.2.1.16), encoded by KDHFCO_06675. KEGG R00996; MetaNetX MNXR104714.